Cardiolipin Biosynthesis CL(i-12:0/15:0/i-20:0/22:0) (SMP0311732)

Organism: Mus musculus
Category: Metabolite Pathway / Metabolic

Summary:
Cardiolipin (CL) is an important component of the inner mitochondrial membrane where it constitutes about 20% of the total lipid composition. It is essential for the optimal function of numerous enzymes that are involved in mitochondrial energy metabolism (Wikipedia). Cardiolipin biosynthesis occurs mainly in the mitochondria, but there also exists an alternative synthesis route for CDP-diacylglycerol that takes place in the endoplasmic reticulum. This second route may supplement this pathway. All membrane-localized enzymes are coloured dark green in the image. First, dihydroxyacetone phosphate (or glycerone phosphate) from glycolysis is used by the cytosolic enzyme glycerol-3-phosphate dehydrogenase [NAD(+)] to synthesize sn-glycerol 3-phosphate. Second, the mitochondrial outer membrane enzyme glycerol-3-phosphate acyltransferase esterifies an acyl-group to the sn-1 position of sn-glycerol 3-phosphate to form 1-acyl-sn-glycerol 3-phosphate (lysophosphatidic acid or LPA). Third, the enzyme 1-acyl-sn-glycerol-3-phosphate acyltransferase converts LPA into phosphatidic acid (PA or 1,2-diacyl-sn-glycerol 3-phosphate) by esterifying an acyl-group to the sn-2 position of the glycerol backbone. PA is then transferred to the inner mitochondrial membrane to continue cardiolipin synthesis. Fourth, magnesium-dependent phosphatidate cytidylyltransferase catalyzes the conversion of PA into CDP-diacylglycerol. Fifth, CDP-diacylglycerol--glycerol-3-phosphate 3-phosphatidyltransferase synthesizes phosphatidylglycerophosphate (PGP). Sixth, phosphatidylglycerophosphatase and protein-tyrosine phosphatase dephosphorylates PGP to form phosphatidylglycerol (PG). Last, cardiolipin synthase catalyzes the synthesis of cardiolipin by transferring a phosphatidyl group from a second CDP-diacylglycerol to PG. It requires a divalent metal cation cofactor.

Reactions among these elements:
1. Dihydroxyacetone phosphate + NADH => Glycerol 3-phosphate + NAD; catalysed by Glycerol-3-phosphate dehydrogenase [NAD(+)], cytoplasmic (Gpd1)
2. Isododecanoyl-CoA + Glycerol 3-phosphate => Coenzyme A + LysoPA(i-12:0/0:0); catalysed by Glycerol-3-phosphate acyltransferase

Proteins:
Glycerol-3-phosphate dehydrogenase [NAD(+)], cytoplasmic (Gpd1, P13707); Glycerol-3-phosphate dehydrogenase [NAD(+)], cytoplasmic (Gpd1, Q5DTS5); 1-Acyl-sn-glycerol-3-phosphate acyltransferase epsilon (Agpat5, Q9D1E8); 1-acyl-sn-glycerol-3-phosphate acyltransferase epsilon (Agpat5, Q8CGN6); Phosphatidate cytidylyltransferase 2 (Cds2, Q99L43); Phosphatidate cytidylyltransferase 2 (Cds2, Q6NSU1); CDP-diacylglycerol--glycerol-3-phosphate 3-phosphatidyltransferase, mitochondrial (Pgs1, Q8BHF7); CDP-diacylglycerol--glycerol-3-phosphate 3-phosphatidyltransferase, mitochondrial (Pgs1, Q8R4R7); Phosphatidylglycerophosphatase and protein-tyrosine phosphatase 1 (Ptpmt1, Q66GT5); Phosphatidylglycerophosphatase and protein-tyrosine phosphatase 1 (Ptpmt1, Q9D622); Glycerol-3-phosphate acyltransferase; Cardiolipin synthase

Genes in the diagram:
Gpam, Crls1

Metabolites:
Coenzyme A; Cytidine monophosphate; Cytidine triphosphate; Dihydroxyacetone phosphate; Glycerol 3-phosphate; Hydrogen Ion; Isododecanoyl-CoA; LysoPA(i-12:0/0:0); NAD; NADH; Pentadecanoyl-CoA; PG(16:0/16:0); Phosphate; Pyrophosphate; Water

References:
PMID 3027100, PMID 3755721, PMID 3015943, PMID 1721057, PMID 16682971, PMID 16141072